Alanine and aspartate metabolism in Klebsiella pneumoniae pneumoniae MGH78578
Subsystem of AGORA 1.03 Klebsiella pneumoniae pneumoniae MGH78578, a genome-scale metabolic model of Klebsiella pneumoniae pneumoniae MGH78578. It holds 11 reactions and 23 genes.

reaction | equation | compartment | EC | gene rule | PMID
Alanine glyoxylate aminotransferase (irreversible) | L-alanine + glyoxylate -> Glycine + pyruvate | cytosol | 2.6.1.44 | 272620.3.peg.1773 | -
Alanine Racemase | L-alanine <-> D-alanine | cytosol | 5.1.1.1 | 272620.3.peg.2318 or 272620.3.peg.4458 | -
D-alanine--D-alanine ligase (EC 6.3.2.4) | 2 D-alanine + ATP -> ADP + D-Alanyl-D-alanine + H+ + phosphate | cytosol | - | 272620.3.peg.324 or 272620.3.peg.97 | -
D-Amino acid dehydrogenase | D-alanine + FAD + H2O -> FADH2 + Ammonium + pyruvate | cytosol | 1.4.99.1 | 272620.3.peg.2319 | -
Argininosuccinate Lyase | N(omega)-(L-Arginino)succinate <-> L-argininium(1+) + Fumarate | cytosol | 4.3.2.1 | 272620.3.peg.1157 or 272620.3.peg.4291 | -
argininosuccinate synthase, reversible | L-aspartate(1-) + ATP + L-citrulline <-> AMP + N(omega)-(L-Arginino)succinate + H+ + Diphosphate | cytosol | - | 272620.3.peg.3624 | -
Asparagine Synthase (Glutamine-Hydrolysing) | L-aspartate(1-) + ATP + L-glutamine + H2O -> AMP + L-asparagine + L-glutamate(1-) + H+ + Diphosphate | cytosol | 6.3.5.4 | 272620.9.peg.716 | -
L-Asparagine Amidohydrolase / Cyanoamino Acid Metabolism / Nitrogen Metabolism Ec:3.5.1.1 Ec:3.5.1.38 | L-asparagine + H2O -> L-aspartate(1-) + Ammonium | cytosol | - | 272620.3.peg.1184 or 272620.3.peg.1222 | -
asparagine synthetase | L-aspartate(1-) + ATP + Ammonium -> AMP + L-asparagine + H+ + Diphosphate | cytosol | 6.3.1.1, 6.3.5.4 | 272620.3.peg.4192 | -
L-aspartase | L-aspartate(1-) -> Fumarate + Ammonium | cytosol | 4.3.1.1 | 272620.9.peg.2 or 272620.3.peg.4276 or 272620.3.peg.4430 or 272620.3.peg.4545 | -
Aspartate Transaminase | 2-Oxoglutarate + L-aspartate(1-) <-> L-glutamate(1-) + Oxaloacetate | cytosol | 2.6.1.1 | 272620.3.peg.1380 or 272620.9.peg.427 or 272620.9.peg.445 or 272620.3.peg.4771 or 272620.9.peg.594 or 272620.3.peg.972 | -

Genes: 272620.3.peg.1773, 272620.3.peg.324, 272620.3.peg.97, 272620.3.peg.2318, 272620.3.peg.4458, 272620.3.peg.1157, 272620.3.peg.4291, 272620.3.peg.3624, 272620.9.peg.716, 272620.3.peg.4192, 272620.9.peg.2, 272620.3.peg.4276, 272620.3.peg.4430, 272620.3.peg.4545, 272620.3.peg.1380, 272620.9.peg.427, 272620.9.peg.445, 272620.3.peg.4771, 272620.9.peg.594, 272620.3.peg.972, 272620.3.peg.2319, 272620.3.peg.1184, 272620.3.peg.1222